Methanothermobacter_A_sp_ (MetabioinfomicsLab/Sanguineti_2025_code): seed.pwy51
Organism: an organism or community that the file does not name
5 reactions and 3 genes.

1. L-Leucine:2-oxoglutarate aminotransferase, EC 2.6.1.42
   2-Oxoglutarate + L-Leucine <=> L-Glutamate + 4MOP  (cytosol)
   Genes: mca_mca_bin_63425_contig_29485_2178_1285 or mca_mca_bin_63425_contig_86160_1306_2970

2. L-Valine:2-oxoglutarate aminotransferase, EC 2.6.1.42
   2-Oxoglutarate + L-Valine <=> L-Glutamate + 3-Methyl-2-oxobutanoate  (cytosol)
   Genes: mca_mca_bin_63425_contig_29485_2178_1285 or mca_mca_bin_63425_contig_86160_1306_2970

3. L-Isoleucine:2-oxoglutarate aminotransferase, EC 2.6.1.42
   2-Oxoglutarate + L-Isoleucine <=> L-Glutamate + 3MOP  (cytosol)
   Genes: mca_mca_bin_63425_contig_29485_2178_1285 or mca_mca_bin_63425_contig_86160_1306_2970

4. 5-Methylthio-5-deoxy-D-ribose-1-phosphate ketol-isomerase, EC 5.3.1.23
   methylthioribose-1-phosphate <=> methylthioribulose-1-phosphate  (cytosol)
   Genes: mca_mca_bin_63425_contig_104719_3317_2394

5. S-methyl-5-thioribose-1-phosphate isomerase, EC 5.3.1.23
   5-Deoxyribose-1-phosphate <=> 5-deoxy-D-ribulose-1-phosphate-c0  (cytosol)
   Genes: mca_mca_bin_63425_contig_104719_3317_2394

Genes: mca_mca_bin_63425_contig_29485_2178_1285, mca_mca_bin_63425_contig_86160_1306_2970, mca_mca_bin_63425_contig_104719_3317_2394